Phenylalanine, tyrosine and tryptophan biosynthesis in Eubacterium sp. CAG:115
Subsystem of 1262878.0 (lanl/friendlyNets), a genome-scale metabolic model of Eubacterium sp. CAG:115. It holds 19 reactions and 17 genes.
The model file names no subsystems; reactions are grouped by the subsystem or pathway that their identifiers have in BiGG, VMH, KEGG or MetaCyc, so a group may be only a fragment of its pathway.

- Pretyrosine + NADP → L-Tyrosine + NADPH + CO2 in the cytosol. L-arogenate:NADP+ oxidoreductase (EC 1.3.1.78, 1.3.1.79), encoded by CCY73109.1.
- Shikimate + ATP → 3-phosphoshikimate + ADP + H+ in the cytosol. ATP:shikimate 3-phosphotransferase (EC 2.7.1.71), encoded by CCY73284.1 or CCY73247.1.
- Phosphoenolpyruvate + 3-phosphoshikimate ⇌ Phosphate + 5-O--1-Carboxyvinyl-3-phosphoshikimate in the cytosol. Phosphoenolpyruvate:3-phosphoshikimate 5-O-(1-carboxyvinyl)-transferase (EC 2.5.1.19), encoded by CCY74001.1.
- 5-O--1-Carboxyvinyl-3-phosphoshikimate → Phosphate + Chorismate in the cytosol. 5-O-(1-Carboxyvinyl)-3-phosphoshikimate phosphate-lyase (chorismate-forming) (EC 4.2.3.5), encoded by CCY74002.1.
- L-Glutamine + Chorismate → Anthranilate + Pyruvate + L-Glutamate + H+ in the cytosol. Chorismate pyruvate-lyase (amino-accepting) (EC 4.1.3.27), encoded by CCY74347.1 and CCY74346.1.
- Anthranilate + PRPP → PPi + H+ + N-5-phosphoribosyl-anthranilate in the cytosol. N-(5-Phospho-D-ribosyl)anthranilate:pyrophosphate phosphoribosyl-transferase (EC 2.4.2.18), encoded by CCY74345.1.
- N-5-phosphoribosyl-anthranilate ⇌ 1-(2-carboxyphenylamino)-1-deoxyribulose 5-phosphate in the cytosol. N-(5-Phospho-beta-D-ribosyl)anthranilate ketol-isomerase (EC 5.3.1.24), encoded by CCY74343.1.
- H+ + 1-(2-carboxyphenylamino)-1-deoxyribulose 5-phosphate → H2O + CO2 + Indoleglycerol phosphate in the cytosol. 1-(2-Carboxyphenylamino)-1-deoxy-D-ribulose-5-phosphate carboxy-lyase(cyclizing) (EC 4.1.1.48), encoded by CCY74344.1.
- Indoleglycerol phosphate ⇌ Glyceraldehyde3-phosphate + indol in the cytosol. (1S,2R)-1-C-(indol-3-yl)glycerol 3-phosphate D-glyceraldehyde-3-phosphate-lyase (EC 4.1.2.8, 4.2.1.20), encoded by CCY74342.1 and CCY74341.1.
- L-Serine + indol → L-Tryptophan + H2O in the cytosol. L-serine hydro-lyase (adding indole; L-tryptophan-forming) (EC 4.2.1.122, 4.2.1.20), encoded by CCY74342.1 and CCY74341.1.
- Chorismate → Prephenate in the cytosol. Chorismate pyruvatemutase (EC 5.4.99.5), encoded by CCY72377.1 or CCY72377.1.
- Prephenate + NAD → p-hydroxyphenylpyruvate + NADH + CO2 in the cytosol. Prephenate:NAD+ oxidoreductase(decarboxylating) (EC 1.3.1.12), encoded by CCY74001.1.
- H+ + Prephenate → Phenylpyruvate + H2O + CO2 in the cytosol. prephenate hydro-lyase (decarboxylating; phenylpyruvate-forming) (EC 4.2.1.51, 4.2.1.91), encoded by CCY72377.1 or CCY72377.1.
- NH3 + Chorismate → H2O + Pyruvate + H+ + Anthranilate in the cytosol. chorismate pyruvate-lyase (amino-accepting; anthranilate-forming) (EC 4.1.3.27), encoded by CCY74347.1 and CCY74346.1.
- NADP + Shikimate ⇌ 3-Dehydroshikimate + NADPH + H+ in the cytosol. Shikimate:NADP+ 3-oxidoreductase (EC 1.1.1.25, 1.1.1.282), encoded by CCY73285.1.
- H2O + Phosphoenolpyruvate + D-Erythrose4-phosphate → Phosphate + DAHP in the cytosol. Phosphoenolpyruvate:D-erythrose-4-phosphate C-(1-carboxyvinyl)transferase (phosphate hydrolysing, 2-carboxy-2-oxoethyl-forming) (EC 2.5.1.54, 4.1.2.15), encoded by CCY72695.1.
- DAHP → 5-Dehydroquinate + Phosphate in the cytosol. 2-Dehydro-3-deoxy-D-arabino-heptonate 7-phosphate phosphate-lyase (cyclyzing) (EC 4.2.3.4), encoded by CCY74000.1.
- 5-Dehydroquinate → H2O + 3-Dehydroshikimate in the cytosol. 3-Dehydroquinate hydro-lyase (EC 4.2.1.10), encoded by CCY73590.1.
- NAD + Pretyrosine → NADH + CO2 + L-Tyrosine in the cytosol. L-arogenate:NAD+ oxidoreductase (EC 1.3.1.43, 1.3.1.79), encoded by CCY73109.1.